AGORA 1.03 Pseudomonas alcaliphila 34: genome-scale metabolic model of Pseudomonas alcaliphila 34
AGORA reconstructs the metabolism of human gut microbes semi-automatically (Magnusdottir et al. 2017, PMID 27893703).

The model has 1663 reactions, 1344 metabolites and 1221 genes. Metabolites by compartment: cytosol 1172, extracellular space 172.

Subsystems (reactions, genes):
- Transport, extracellular: 200, 162
- Glycerophospholipid metabolism: 186, 36
- Exchange/demand reaction: 181, 117
- Fatty acid synthesis: 172, 35
- Nucleotide interconversion: 65, 43
- Valine, leucine, and isoleucine metabolism: 40, 53
- Arginine and proline metabolism: 39, 58
- Vitamin B12 metabolism: 35, 36
- Folate metabolism: 31, 29
- Lipopolysaccharide biosynthesis: 31, 21
- Glycolysis/gluconeogenesis: 30, 44
- Cell wall biosynthesis: 28, 24
- Citric acid cycle: 27, 31
- Methionine and cysteine metabolism: 23, 28
- Glycine, serine, alanine, and threonine metabolism: 22, 49
- NAD metabolism: 22, 23
- Ubiquinone and other terpenoid-quinone biosynthesis: 19, 19
- Pyruvate metabolism: 19, 34
- Peptide metabolism: 18, 6
- Histidine metabolism: 18, 27
- Pentose phosphate pathway: 18, 20
- Biotin metabolism: 17, 12
- Reactions with no subsystem: 17, 32
- Vitamin B2 metabolism: 16, 18
- Terpenoid backbone biosynthesis: 15, 8
- Phenylalanine metabolism: 15, 30
- Glyoxylate and dicarboxylate metabolism: 15, 26
- Propanoate metabolism: 14, 28
- Vitamin B6 metabolism: 14, 20
- Pyrimidine catabolism: 14, 13
- Purine catabolism: 13, 15
- Tryptophan metabolism: 13, 19
- Fructose and mannose metabolism: 13, 11
- Lysine metabolism: 12, 13
- CoA synthesis: 12, 12
- Purine synthesis: 12, 12
- Alanine and aspartate metabolism: 12, 27
- Pyrimidine synthesis: 12, 20
- Glutamate metabolism: 11, 13
- Nitrogen metabolism: 11, 15
- Benzoate degradation: 10, 15
- Tyrosine metabolism: 10, 17
- Butanoate metabolism: 10, 19
- Fatty acid oxidation: 10, 12
- Thiamine metabolism: 10, 7
- Aminosugar metabolism: 10, 11
- Pentose and glucuronate interconversions: 9, 10
- Glutathione metabolism: 9, 16
- Starch and sucrose metabolism: 9, 6
- Heme synthesis: 9, 9
- Sulfur metabolism: 8, 11
- beta-Alanine metabolism: 6, 14
- Urea cycle: 6, 9
- Unassigned: 6, 10
- Oxidative phosphorylation: 5, 19
- Cholesterol metabolism: 5, 4
- Nucleotide salvage pathway: 4, 4
- Ascorbate and aldarate metabolism: 4, 5
- Tetrahydrobiopterin metabolism: 4, 5
- Aminobenzoate degradation: 3, 3
- Galactose metabolism: 3, 6
- Others: 3, 9
- Inositol phosphate metabolism: 3, 1
- ROS detoxification: 3, 10
- Vitamin A metabolism: 2, 9
- Methane metabolism: 2, 1
- Nucleotide sugar metabolism: 2, 2
- tRNA Charging: 2, 2
- Miscellaneous: 2, 6
- Squalene and cholesterol synthesis: 2, 2
- Bile acid synthesis: 2, 9
- Selenoamino acid metabolism: 2, 6
- Biosynthesis of siderophore group nonribosomal peptides: 1, 4
- Taurine and hypotaurine metabolism: 1, 1
- CoA catabolism: 1, 1
- Carbon fixation in photosynthetic organisms: 1, 1
- Naphthalene degradation: 1, 1
- Steroid metabolism: 1, 1

Biomass reaction biomass451: 0.0030965 10-Formyltetrahydrofolate + 0.0030965 2-Demethylmenaquinone 8 + 0.0030965 5-Methyltetrahydrofolate + 0.0030965 acyl carrier protein + 0.025011 Peptidoglycan polymer (n subunits) + 0.0030965 Adenosylcobalamin + 0.42793 L-alanine + 0.0030965 S-Adenosyl-L-methionine + 0.2467 L-argininium(1+) + 0.20083 L-asparagine + 0.20083 L-aspartate(1-) + 40.1102 ATP + 0.0030965 calcium(2+) + 0.0030965 Chloride + 0.010648 cardiolipin (tetraoctadecanoyl, n-C18:0) + 0.010648 cardiolipin (14-methyl-hexadecanoyl, anteiso-C17) + 0.010648 cardiolipin (15-methyl-hexadecanoyl, iso-C17) + 0.0030965 Coenzyme A + 0.0030965 Co2+ + 0.025011 core oligosaccharide lipid A + 0.084104 CTP + 0.0030965 Cu2+ + 0.076146 L-cysteine + 0.01197 dATP + 0.020067 dCTP + 0.020067 dGTP + DNA replication + 0.01197 dTTP + 0.0030965 Flavin adenine dinucleotide oxidized + 0.0030965 Fe2+ + 0.0030965 Fe3+ + 0.21909 L-glutamine + 0.21909 L-glutamate(1-) + 0.50987 Glycine + 0.0030965 Reduced glutathione + 0.13541 GTP + 35.5403 Water + 0.079264 L-histidine + 0.2418 L-isoleucine + 0.0030965 potassium + 0.37539 L-leucine + 0.28544 L-lysinium(1+) + 0.1278 L-methionine + 0.0030965 magnesium + 0.0030965 Mn2+ + 0.0030965 Menaquinone 8 + 0.0030965 Nicotinamide adenine dinucleotide + 0.0030965 Nicotinamide adenine dinucleotide phosphate + 0.010648 phosphatidylethanolamine (dioctadecanoyl, n-C18:0) + 0.010648 Phosphatidylethanolamine (14-methyl-hexadecanoyl, anteiso-C17) + 0.010648 Phosphatidylethanolamine (15-methyl-hexadecanoyl, iso-C17) + 0.010648 Phosphatidylglycerol (dioctadecanoyl, n-C18:0) + 0.010648 Phosphatidylglycerol (14-methyl-hexadecanoyl, anteiso-C17) + 0.010648 Phosphatidylglycerol (15-methyl-hexadecanoyl, iso-C17) + 0.15452 L-phenylalanine + 0.0030965 Protoheme + 0.18435 L-proline + Protein biosynthesis + 0.0030965 Putrescine + 0.0030965 Pyridoxal 5-phosphate + 0.0030965 Ubiquinone-8 + 0.0030965 Riboflavin + RNA transcription + 0.17946 L-serine + 0.0030965 Siroheme + 0.0030965 sulfate + 0.0030965 Spermidine + 0.0030965 5,6,7,8-Tetrahydrofolate + 0.0030965 Thiamine diphosphate + 0.21107 L-threonine + 0.047202 L-tryptophan + 0.12068 L-tyrosine + 0.025011 Undecaprenyl diphosphate + 0.090832 UTP + 0.35223 L-valine + 0.0030965 Zinc => 0.025011 Peptidoglycan polymer (n-1 subunits) + 40 ADP + 0.0030965 apoprotein + Produced biomass + 0.0030965 Cobinamide + 0.0030965 5,6-Dimethylbenzimidazole + 40 proton + 39.9969 hydrogenphosphate + 0.48459 Diphosphate